# Cardiolipin Biosynthesis CL(8:0/13:0/i-21:0/i-22:0) (SMP0671346)

Organism: Rattus norvegicus
Category: Metabolite Pathway / Metabolic
Propagated by homology from SMP0228823

## Summary
Cardiolipin (CL) is an important component of the inner mitochondrial membrane where it constitutes about 20% of the total lipid composition. It is essential for the optimal function of numerous enzymes that are involved in mitochondrial energy metabolism (Wikipedia). Cardiolipin biosynthesis occurs mainly in the mitochondria, but there also exists an alternative synthesis route for CDP-diacylglycerol that takes place in the endoplasmic reticulum. This second route may supplement this pathway. All membrane-localized enzymes are coloured dark green in the image. First, dihydroxyacetone phosphate (or glycerone phosphate) from glycolysis is used by the cytosolic enzyme glycerol-3-phosphate dehydrogenase [NAD(+)] to synthesize sn-glycerol 3-phosphate. Second, the mitochondrial outer membrane enzyme glycerol-3-phosphate acyltransferase esterifies an acyl-group to the sn-1 position of sn-glycerol 3-phosphate to form 1-acyl-sn-glycerol 3-phosphate (lysophosphatidic acid or LPA). Third, the enzyme 1-acyl-sn-glycerol-3-phosphate acyltransferase converts LPA into phosphatidic acid (PA or 1,2-diacyl-sn-glycerol 3-phosphate) by esterifying an acyl-group to the sn-2 position of the glycerol backbone. PA is then transferred to the inner mitochondrial membrane to continue cardiolipin synthesis. Fourth, magnesium-dependent phosphatidate cytidylyltransferase catalyzes the conversion of PA into CDP-diacylglycerol. Fifth, CDP-diacylglycerol--glycerol-3-phosphate 3-phosphatidyltransferase synthesizes phosphatidylglycerophosphate (PGP). Sixth, phosphatidylglycerophosphatase and protein-tyrosine phosphatase dephosphorylates PGP to form phosphatidylglycerol (PG). Last, cardiolipin synthase catalyzes the synthesis of cardiolipin by transferring a phosphatidyl group from a second CDP-diacylglycerol to PG. It requires a divalent metal cation cofactor.

## References
PMID 15057822, PMID 22673903, PMID 15489334, PMID 15632090